SRR9220433.asm1 (Gibbons-Lab/2021_microbiome_course_data): Vitamins and Cofactor Biosynthesis
Organism: an organism or community that the file does not name
7 reactions and 6 genes.
The model file names no subsystems; reactions are grouped by the subsystem or pathway that their identifiers have in BiGG, VMH, KEGG or MetaCyc, so a group may be only a fragment of its pathway.

1. Adenosylcobinamide-phosphate synthase (ADCPS2), EC 6.3.1.10
   Adenosyl-cobyric acid + D-1-Aminopropan-2-ol O-phosphate + ATP -> Adenosyl cobinamide phosphate + ADP + H+ + Phosphate  (cytosol)
   Genes: k141_34_223 or k141_34_236

2. Hydroxymethylpyrimidine kinase (CTP) (HMPK2)
   4-Amino-5-hydroxymethyl-2-methylpyrimidine + CTP -> 4-Amino-2-methyl-5-phosphomethylpyrimidine + CDP + H+  (cytosol)
   Genes: k141_34_151

3. Hydroxymethylpyrimidine kinase (UTP) (HMPK3)
   4-Amino-5-hydroxymethyl-2-methylpyrimidine + UTP -> 4-Amino-2-methyl-5-phosphomethylpyrimidine + H+ + UDP  (cytosol)
   Genes: k141_34_151

4. Hydroxymethylpyrimidine kinase (GTP) (HMPK4)
   4-Amino-5-hydroxymethyl-2-methylpyrimidine + GTP -> 4-Amino-2-methyl-5-phosphomethylpyrimidine + GDP + H+  (cytosol)
   Genes: k141_34_151

5. 5,10-methylenetetrahydrofolate reductase (FADH2) (MTHFR), EC 1.7.99.5
   FADH2 + H+ + 5,10-Methylenetetrahydrofolate -> 5-Methyltetrahydrofolate + FAD  (cytosol)
   Genes: k141_66_152

6. Phosphopantothenate-cysteine ligase (PPNCL), EC 6.3.2.5
   D-4'-Phosphopantothenate + CTP + L-Cysteine -> N-((R)-4-Phosphopantothenoyl)-L-cysteine + CDP + H+ + Phosphate  (cytosol)
   Genes: k141_62_35

7. Protoporphyrinogen oxidase (anaerobic, menaquinone) (PPPGO2)
   3 Menaquinone 8 + Protoporphyrinogen IX -> 3 Menaquinol 8 + Protoporphyrin  (cytosol)
   Genes: k141_73_1

Genes: k141_34_223, k141_34_236, k141_34_151, k141_66_152, k141_62_35, k141_73_1